# Biosynthesis of various siderophores - Achromobacter sp. HNDS-1
KEGG pathway achh00975
Organism: Achromobacter sp. HNDS-1 (Prokaryotes > Bacteria > Betaproteobacteria > Achromobacter)
The steps and any description are KEGG's general ones. This genome's genes are matched to them by orthology.
Only part of this genome's gene assignments is listed here.
Class: Metabolism > Biosynthesis of other secondary metabolites

## Reactions
Links L-Aspartate 4-semialdehyde and L-2,4-Diaminobutanoate. L-Glutamate + L-Aspartate 4-semialdehyde <=> 2-Oxoglutarate + L-2,4-Diaminobutanoate (R06977, EC 2.6.1.76). Catalysed by diaminobutyrate-2-oxoglutarate transaminase: ectB (ABFG95_23955).
Pre-alcaligin + ATP <=> Alcaligin + Diphosphate + AMP (R13592, EC 6.3.2.-). Catalysed by alcaligin synthetase: ABFG95_27845.
